One subsystem of AGORA2 Escherichia coli 96 0427, a genome-scale metabolic model of Escherichia coli 96 0427, version 2.01: 37 reactions and 40 genes.

reaction | equation | compartment | EC | gene rule | PMID
2-Aryl-2-methylmalonate carboxy-lyase | 2-Aryl-2-methylmalonate + proton ⇌ 2-Arylpropionate + Carbon dioxide | cytosol | - | BB96_RS09930 or WP_001283490.1 | -
alcophosphamide:NAD+ oxidoreductase | Aldophosphamide + proton + Nicotinamide adenine dinucleotide - reduced ⇌ Alcophosphamide + Nicotinamide adenine dinucleotide | cytosol | - | BB96_RS00680 or BB96_RS16590 or BB96_RS22530 or BB96_RS15095 or BB96_RS04145 | -
2-carboxybenzaldehyde dehydrogenase | Water + Nicotinamide adenine dinucleotide + o-Formylbenzoic acid ⇌ 2 proton + Nicotinamide adenine dinucleotide - reduced + Phthalate | cytosol | - | WP_000799956.1 or BB96_RS05105 | -
Cyclohexylamine:oxygen oxidoreductase (deaminating) | Cyclohexylamine + Water + O2 → Cyclohexanone + Hydrogen peroxide + Ammonium | cytosol | - | BB96_RS09030 or WP_001094279.1 | -
(1-Hydroxycyclohexan-1-yl)acetyl-CoA cyclohexanone-lyase | (1-Hydroxycyclohexan-1-yl)acetyl-CoA ⇌ Acetyl-CoA + Cyclohexanone + proton | cytosol | - | BB96_RS22395 or WP_001013510.1 | -
cyclohexane-1,2-dione acylhydrolase (decyclizing) | 6-Oxohexanoate + proton ⇌ Cyclohexan-1,2-dione + Water | cytosol | - | BB96_RS11250 | -
cis-2-Chloro-4-carboxymethylenebut-2-en-1,4-olide cis-trans-isomerase | cis-2-Chlorodienelactone ⇌ trans-2-Chlorodienelactone | cytosol | - | WP_001303591.1 or BB96_RS11255 | -
cis-3-Chloro-2-propene-1-ol:NAD+ oxidoreductase | cis-3-Chloro-2-propene-1-ol + Nicotinamide adenine dinucleotide ⇌ cis-3-Chloroallyl aldehyde + proton + Nicotinamide adenine dinucleotide - reduced | cytosol | - | BB96_RS00680 or BB96_RS16590 or BB96_RS22530 or BB96_RS15095 or BB96_RS04145 | -
Cephalosporin-C acetylhdrolase | Cephalosporin C + Water ⇌ Acetate + Deacetylcephalosporin C + proton | cytosol | - | WP_072140340.1 | -
Dichloromethane chloride-lyase (chloride-hydrolysing) | Dichloromethane + Water ⇌ 2 Hydrochloric Acid + formaldehyde | cytosol | - | BB96_RS02930 or BB96_RS06785 or WP_000281680.1 | -
formaldehyde:NAD+ oxidoreductase (mycothiol-formylating) | formaldehyde + Mycothiol + Nicotinamide adenine dinucleotide ⇌ proton + Nicotinamide adenine dinucleotide - reduced + S-Formylmycothiol | cytosol | - | WP_000799956.1 or BB96_RS05105 | -
5,6-dihydro-5-fluorouracil amidohydrolase | 5,6-Dihydro-5-fluorouracil + Water ⇌ alpha-Fluoro-beta-ureidopropionic acid + proton | cytosol | - | BB96_RS01195 | -
5-deoxy-5-fluorocytidine aminohydrolase | 5-Deoxy-5-fluorocytidine + Water + proton ⇌ 5-Deoxy-5-fluorouridine + Ammonium | cytosol | - | BB96_RS21505 | -
N-Formimino-L-aspartate iminohydrolase | Water + N-Formimino-L-aspartate ⇌ N-Formyl-L-aspartate + Ammonium | cytosol | - | BB96_RS21570 | -
ATP:5-fluorodeoxyuridine 5-phosphotransferase | 5-Fluorodeoxyuridine + ATP ⇌ 5-Fluorodeoxyuridine monophosphate + ADP | cytosol | - | WP_001173673.1 | -
ATP:5-fluorouridine 5-phosphotransferase | 5-Fluorouridine + ATP ⇌ 5-Fluorouridine monophosphate + ADP | cytosol | - | WP_000808389.1 or BB96_RS08060 | -
5-fluorouridine monophosphate:diphosphate phospho-alpha-D-ribosyl-transferase | 5-Fluorouracil + proton + 5-Phospho-alpha-D-ribose 1-diphosphate ⇌ 5-Fluorouridine monophosphate + Diphosphate | cytosol | - | WP_000334221.1 or BB96_RS10425 | -
ATP:guanidinoethyyl-methyl-phosphate phosphotransferase | ATP + Guanidinoethyl methyl phosphate ⇌ ADP + proton + N-Phosphoguanidinoethyl methyl phosphate | cytosol | - | BB96_RS09390 or WP_000529576.1 | -
3-(hydroxyamino)phenol hydroxymutase | 3-Hydroxyaminophenol ⇌ Aminohydroquinone | cytosol | - | WP_010904532.1 | -
4-Hydroxybenzoylformate carboxy-lyase | 4-Hydroxybenzoylformate + proton ⇌ 4-Hydroxybenzaldehyde (iJN746) + Carbon dioxide | cytosol | - | BB96_RS13290 | -
Trichloroethanol:NAD+ Oxidoreductase | Chloral Hydrate + proton + Nicotinamide adenine dinucleotide - reduced → Trichloroethanol + Water + Nicotinamide adenine dinucleotide | cytosol | 1.1.1.1 | BB96_RS22530 or BB96_RS16590 or BB96_RS00680 or BB96_RS04145 or BB96_RS15095 | -
4-Hydroxymethylsalicylaldehyde: NAD+ Oxidoreductase | 2-Hydroxy-4-hydroxymethyl-benzaldehyde + Water + Nicotinamide adenine dinucleotide ⇌ 4-Hydroxymethylsalicylate + 2 proton + Nicotinamide adenine dinucleotide - reduced | cytosol | - | WP_000799956.1 or BB96_RS05105 | -
1-Hydroxy-2-naphthaldehyde: NAD+ Oxidoreductase | 1-Hydroxy-2-naphthaldehyde + Water + Nicotinamide adenine dinucleotide ⇌ 1-Hydroxy-2-naphthoate + 2 proton + Nicotinamide adenine dinucleotide - reduced | cytosol | - | BB96_RS05105 or WP_000799956.1 | -
2-hydroxy-6-oxocyclohexane-1-carbonyl-CoA hydrolase (decyclizing) | 6-Oxo-2-hydroxycyclohexane-1-carboxyl-CoA + Water ⇌ 3-Hydroxypimelyl-CoA + proton | cytosol | - | BB96_RS11165 or BB96_RS22380 | -
4-hydroxy-5-phenyltetrahydro-1,3-oxazin-2-one:NAD+ oxidoreductase | 4-Hydroxy-5-phenyltetrahydro-1,3-oxazin-2-one + Nicotinamide adenine dinucleotide ⇌ 5-Phenyl-1,3-oxazinane-2,4-dione + proton + Nicotinamide adenine dinucleotide - reduced | cytosol | - | BB96_RS15095 or BB96_RS04145 or BB96_RS00680 or BB96_RS16590 or BB96_RS22530 | -
3-Isopropylbut-3-enoyl-CoA thioesterase | 3-Isopropylbut-3-enoyl-CoA + Water ⇌ 3-Isopropylbut-3-enoic acid + Coenzyme A + 2 proton | cytosol | - | BB96_RS22380 or BB96_RS11165 | -
2-Ketocyclohexane-1-carboxyl-CoA Hydrolase | 2-Oxocyclohexane-1-carbonyl-CoA + Water ⇌ 2 proton + Pimeloyl-CoA | cytosol | - | BB96_RS11165 or BB96_RS22380 | -
ATP:5-methyldeoxycytidine-5-phosphate phosphotransferase | ATP + Deoxy-5-methylcytidylate ⇌ 5-Methyldeoxycytidine diphosphate + ADP | cytosol | - | WP_000224573.1 | -
3-Methylsalicylaldehyde: NAD+ Oxidoreductase | Water + 2-Hydroxy-3-methylbenzaldehyde + Nicotinamide adenine dinucleotide ⇌ 3-Methylsalicylate + 2 proton + Nicotinamide adenine dinucleotide - reduced | cytosol | - | WP_000799956.1 or BB96_RS05105 | -
1-Naphthaldehyde: NAD+ Oxidoreductase | 1-Naphthaldehyde + Water + Nicotinamide adenine dinucleotide ⇌ alpha-Naphthoic acid + 2 proton + Nicotinamide adenine dinucleotide - reduced | cytosol | - | WP_000799956.1 or BB96_RS05105 | -
2-Naphthaldehyde: NAD+ Oxidoreductase | 2-Naphthaldehyde + Water + Nicotinamide adenine dinucleotide ⇌ beta-Naphthoic acid + 2 proton + Nicotinamide adenine dinucleotide - reduced | cytosol | - | WP_000799956.1 or BB96_RS05105 | -
Penicillin hydrolase | Water + Penicillin ⇌ proton + Penicilloic acid | cytosol | - | BB96_RS01195 | -
Penicillin G Hydrolase | Water + Penicillin G → Benzylpenicilloic acid + proton | cytosol | - | BB96_RS01195 | -
2-phenyl-1,3-propanediol monocarbamate:NAD+ oxidoreductase | 2-Phenyl-1,3-propanediol monocarbamate + Nicotinamide adenine dinucleotide ⇌ 3-Carbamoyl-2-phenylpropionaldehyde + proton + Nicotinamide adenine dinucleotide - reduced | cytosol | - | BB96_RS22530 or BB96_RS00680 or BB96_RS16590 or BB96_RS04145 or BB96_RS15095 | -
trans-3-Chloro-2-propene-1-ol:NAD+ oxidoreductase | Nicotinamide adenine dinucleotide + trans-3-Chloro-2-propene-1-ol ⇌ proton + Nicotinamide adenine dinucleotide - reduced + trans-3-Chloroallyl aldehyde | cytosol | - | BB96_RS04145 or BB96_RS15095 or BB96_RS22530 or BB96_RS16590 or BB96_RS00680 | -
6-thioinosine 5-monophosphate:NAD+ oxidoreductase | 6-Thioinosine 5-monophosphate + Water + Nicotinamide adenine dinucleotide ⇌ 6-Thioxanthine 5-monophosphate + proton + Nicotinamide adenine dinucleotide - reduced | cytosol | - | WP_001299507.1 | -
ATP:viomycin O-phosphotransferase | ATP + Viomycin ⇌ ADP + proton + O-Phosphoviomycin | cytosol | - | WP_000002907.1 or BB96_RS01765 or WP_000024297.1 or BB96_RS18485 | -

Genes: BB96_RS09930, WP_001283490.1, BB96_RS00680, BB96_RS16590, BB96_RS22530, BB96_RS15095, BB96_RS04145, WP_000799956.1, BB96_RS05105, BB96_RS09030, WP_001094279.1, BB96_RS11250, WP_001303591.1, BB96_RS11255, WP_072140340.1, BB96_RS02930, BB96_RS06785, WP_000281680.1, BB96_RS01195, BB96_RS21505, BB96_RS21570, WP_001173673.1, WP_000808389.1, BB96_RS08060, WP_000334221.1, BB96_RS10425, BB96_RS09390, WP_000529576.1, WP_010904532.1, BB96_RS13290, BB96_RS22395, WP_001013510.1, BB96_RS11165, BB96_RS22380, WP_000224573.1, WP_001299507.1, WP_000002907.1, BB96_RS01765, WP_000024297.1, BB96_RS18485

Subsystem: Xenobiotics metabolism